# Metabolic pathways - Nordella sp. HKS 07 (part 7 of 9)
KEGG pathway noh01100
Organism: Nordella sp. HKS 07 (Prokaryotes > Bacteria > Alphaproteobacteria > Nordella)
The steps and any description are KEGG's general ones. This genome's genes are matched to them by orthology.

Further reactions:
  (S)-4-Hydroxymandelate <=> 4-Hydroxyphenylglyoxylate. (S)-4-Hydroxymandelate + Oxygen <=> 4-Hydroxyphenylglyoxylate + Hydrogen peroxide (R06633, EC 1.1.3.46). Catalysed by 4-hydroxymandelate oxidase: G5V57_17935.
  4-Hydroxyphenylacetaldehyde <=> 4-Hydroxyphenylacetate. 4-Hydroxyphenylacetaldehyde + NAD+ + H2O <=> 4-Hydroxyphenylacetate + NADH + H+ (R02695, EC 1.2.1.39). Catalysed by phenylacetaldehyde dehydrogenase: G5V57_17155.
  4-Hydroxyphenylacetate <=> 3,4-Dihydroxyphenylacetate. 4-Hydroxyphenylacetate + Oxygen + NADH + H+ <=> 3,4-Dihydroxyphenylacetate + NAD+ + H2O (R02698, EC 1.14.14.9). Catalysed by 4-hydroxyphenylacetate 3-monooxygenase: G5V57_04365, G5V57_17175.
  Mandelonitrile <=> Prunasin. Prunasin + H2O <=> Mandelonitrile + D-Glucose (R02558, EC 3.2.1.21). Catalysed by beta-glucosidase: G5V57_23760, G5V57_27460.
  Prunasin <=> Amygdalin. Prunasin + D-Glucose <=> Amygdalin + H2O (R02985, EC 3.2.1.21). Catalysed by beta-glucosidase: G5V57_23760, G5V57_27460.
  Quercetin <=> Isoquercitrin. Isoquercitrin + H2O <=> Quercetin + beta-D-Glucose (R13065, EC 3.2.1.21). Catalysed by beta-glucosidase: G5V57_23760, G5V57_27460.
  4-Coumaryl alcohol <=> p-Hydroxyphenyl lignin (R04007, EC 1.11.1.21). Catalysed by catalase-peroxidase: katG.
  Coniferyl alcohol <=> Guaiacyl lignin (R02596, EC 1.11.1.21). Catalysed by catalase-peroxidase: katG.
  Sinapyl alcohol <=> Syringyl lignin (R03919, EC 1.11.1.21). Catalysed by catalase-peroxidase: katG.
  Itaconate <=> Itaconyl-CoA. ATP + Itaconate + CoA <=> ADP + Orthophosphate + Itaconyl-CoA (R02404, EC 6.2.1.5). Catalysed by succinyl-CoA synthetase alpha subunit: sucD; succinyl-CoA synthetase beta subunit: sucC.
  Itaconate <=> Itaconyl-CoA. Succinyl-CoA + Itaconate <=> Succinate + Itaconyl-CoA (R02407, EC 2.8.3.-). Catalysed by itaconate CoA-transferase: G5V57_03795.
  2-Deoxy-5-keto-D-gluconic acid 6-phosphate <=> 2-Deoxy-5-keto-D-gluconic acid. 2-Deoxy-5-keto-D-gluconic acid + ATP <=> 2-Deoxy-5-keto-D-gluconic acid 6-phosphate + ADP (R05661, EC 2.7.1.92). Catalysed by 5-dehydro-2-deoxygluconokinase: iolC (G5V57_09315).
  D-Fructose 6-phosphate <=> D-Fructose 1,6-bisphosphate. Diphosphate + D-Fructose 6-phosphate <=> Orthophosphate + D-Fructose 1,6-bisphosphate (R00764, EC 2.7.1.90). Catalysed by diphosphate-dependent phosphofructokinase: G5V57_25675.
  D-Ribulose 5-phosphate <=> D-Ribulose. ATP + D-Ribulose <=> ADP + D-Ribulose 5-phosphate (R01526, EC 2.7.1.47). Catalysed by D-ribulokinase: G5V57_09340.
  GTP <=> GMP. GTP + H2O <=> GMP + Diphosphate (R00426, EC 3.6.1.9). Catalysed by nucleoside triphosphate diphosphatase: mazG.
  Guanosine 3'-diphosphate 5'-triphosphate <=> Guanosine 3',5'-bis(diphosphate). Guanosine 3'-diphosphate 5'-triphosphate + H2O <=> Guanosine 3',5'-bis(diphosphate) + Orthophosphate (R03409, EC 3.6.1.11, 3.6.1.40). Catalysed by exopolyphosphatase / guanosine-5'-triphosphate,3'-diphosphate pyrophosphatase: G5V57_23510, ppx (G5V57_25130).
  GDP <=> GTP. GTP + Pyruvate <=> GDP + Phosphoenolpyruvate (R00430, EC 2.7.1.40). Catalysed by pyruvate kinase: pyk.
  GTP <=> 3',5'-Cyclic GMP. GTP <=> 3',5'-Cyclic GMP + Diphosphate (R00434, EC 4.6.1.1). Catalysed by adenylate cyclase: G5V57_00745, G5V57_01565, G5V57_01850, G5V57_02605, G5V57_02960, G5V57_06555, G5V57_06580, G5V57_06770, G5V57_06800, G5V57_07460, G5V57_07480, G5V57_07495, G5V57_07925, G5V57_07980, G5V57_08130, G5V57_08890, G5V57_09505, G5V57_10370, G5V57_10685, G5V57_12220, G5V57_12330, G5V57_13195, G5V57_15205, G5V57_15445, G5V57_15450, G5V57_15470, G5V57_15520, G5V57_16725, G5V57_16735, G5V57_17280, G5V57_17540, G5V57_17910, G5V57_20810, G5V57_21850, G5V57_21960, G5V57_21965, G5V57_23150, G5V57_25990, G5V57_27630, G5V57_28390, G5V57_29650, G5V57_32010, G5V57_33830.
  GMP <=> Guanosine. ATP + Guanosine <=> ADP + GMP (R01228, EC 2.7.1.73). Catalysed by nucleoside kinase: G5V57_09000.
  Guanine <=> GMP. GMP + Diphosphate <=> Guanine + 5-Phospho-alpha-D-ribose 1-diphosphate (R01229, EC 2.4.2.22, 2.4.2.8). Catalysed by hypoxanthine phosphoribosyltransferase: hpt (G5V57_10820); xanthine phosphoribosyltransferase: gpt (G5V57_30295).
  Xanthine <=> Xanthosine 5'-phosphate. Xanthosine 5'-phosphate + Diphosphate <=> Xanthine + 5-Phospho-alpha-D-ribose 1-diphosphate (R02142, EC 2.4.2.22, 2.4.2.8). Catalysed by hypoxanthine phosphoribosyltransferase: hpt; xanthine phosphoribosyltransferase: gpt.
  Xanthosine 5'-phosphate <=> Xanthosine. Xanthosine 5'-phosphate + H2O <=> Xanthosine + Orthophosphate (R02719, EC 3.1.3.5). Catalysed by 5'/3'-nucleotidase: surE; 5'-nucleotidase / UDP-sugar diphosphatase: G5V57_32005.
  Xanthosine <=> Xanthine. Xanthosine + Orthophosphate <=> Xanthine + alpha-D-Ribose 1-phosphate (R02297, EC 2.4.2.1). Catalysed by purine-nucleoside phosphorylase: G5V57_13515.
  dGTP <=> dGMP. dGTP + H2O <=> dGMP + Diphosphate (R01855, EC 3.6.1.-). Catalysed by XTP/dITP diphosphohydrolase: rdgB (G5V57_13955).
  dGTP <=> Deoxyguanosine. dGTP + H2O <=> Deoxyguanosine + Triphosphate (R01856, EC 3.1.5.1). Catalysed by dGTPase: G5V57_28015.
  Deoxyguanosine <=> dGMP. dGMP + H2O <=> Deoxyguanosine + Orthophosphate (R01968, EC 3.1.3.5, 3.1.3.89). Catalysed by 5'/3'-nucleotidase: surE; 5'-nucleotidase: G5V57_16950; 5'-nucleotidase / UDP-sugar diphosphatase: G5V57_32005.
  Deoxyguanosine <=> Guanine. Deoxyguanosine + Orthophosphate <=> Guanine + 2-Deoxy-D-ribose 1-phosphate (R01969, EC 2.4.2.1). Catalysed by purine-nucleoside phosphorylase: G5V57_13515.
  Dihydrofolate <=> Folate. Dihydrofolate + NAD+ <=> Folate + NADH + H+ (R02235, EC 1.5.1.3). Catalysed by dihydrofolate reductase: G5V57_31815.
  Folate <=> Tetrahydrofolate. Tetrahydrofolate + 2 NAD+ <=> Folate + 2 NADH + 2 H+ (R00937, EC 1.5.1.3). Catalysed by dihydrofolate reductase: G5V57_31815.
  Folinic acid <=> 5,10-Methenyltetrahydrofolate. ATP + Folinic acid + H+ <=> ADP + Orthophosphate + 5,10-Methenyltetrahydrofolate (R02301, EC 6.3.3.2). Catalysed by 5-formyltetrahydrofolate cyclo-ligase: G5V57_03430, G5V57_15020.
  Tetrahydrofolate <=> 10-Formyltetrahydrofolate. L-Methionyl-tRNA + 10-Formyltetrahydrofolate <=> Tetrahydrofolate + N-Formylmethionyl-tRNA (R03940, EC 2.1.2.9). Catalysed by methionyl-tRNA formyltransferase: G5V57_20740, G5V57_21375.
  Tetrahydrofolate <=> 5,10-Methenyltetrahydrofolate. 5'-Phosphoribosylglycinamide + 5,10-Methenyltetrahydrofolate + H2O <=> 5'-Phosphoribosyl-N-formylglycinamide + Tetrahydrofolate (R04326, EC 2.1.2.2). Catalysed by phosphoribosylglycinamide formyltransferase 1: G5V57_25095.
  Folate <=> Tetrahydrofolate. Tetrahydrofolate + 2 NADP+ <=> Folate + 2 NADPH + 2 H+ (R00940, EC 1.5.1.3). Catalysed by dihydrofolate reductase: G5V57_31815.
  Dihydrofolate <=> Folate. Dihydrofolate + NADP+ <=> Folate + NADPH + H+ (R02236, EC 1.5.1.3). Catalysed by dihydrofolate reductase: G5V57_31815.
  Methanethiol <=> Hydrogen sulfide. Methanethiol + Oxygen + H2O <=> Hydrogen sulfide + Formaldehyde + Hydrogen peroxide (R01851, EC 1.8.3.4). Catalysed by methanethiol oxidase: G5V57_21155, G5V57_22325.
  Thiosulfate <=> Sulfite. Thiosulfate + Cyanide ion <=> Sulfite + Thiocyanate (R01931, EC 2.8.1.1). Catalysed by thiosulfate/3-mercaptopyruvate sulfurtransferase: sseA.
  AMP <=> Adenine. AMP + H2O <=> Adenine + D-Ribose 5-phosphate (R00182, EC 3.2.2.4). Catalysed by AMP nucleosidase: G5V57_00210.
  Adenosine <=> Adenine. Adenosine + Orthophosphate <=> Adenine + alpha-D-Ribose 1-phosphate (R01561, EC 2.4.2.1). Catalysed by purine-nucleoside phosphorylase: G5V57_13515; purine-nucleoside/S-methyl-5'-thioadenosine phosphorylase / adenosine deaminase: pgeF.
  AMP <=> Adenine. AMP + Diphosphate <=> Adenine + 5-Phospho-alpha-D-ribose 1-diphosphate (R00190, EC 2.4.2.7). Catalysed by adenine phosphoribosyltransferase: G5V57_01000.
  ATP <=> AMP. ATP + H2O <=> AMP + Diphosphate (R00087, EC 3.6.1.9). Catalysed by nucleoside triphosphate diphosphatase: mazG.
  ATP <=> 3',5'-Cyclic AMP. ATP <=> 3',5'-Cyclic AMP + Diphosphate (R00089, EC 4.6.1.1). Catalysed by adenylate cyclase: G5V57_00745, G5V57_01565, G5V57_01850, G5V57_02605, G5V57_02960, G5V57_06555, G5V57_06580, G5V57_06770, G5V57_06800, G5V57_07460, G5V57_07480, G5V57_07495, G5V57_07925, G5V57_07980, G5V57_08130, G5V57_08890, G5V57_09505, G5V57_10370, G5V57_10685, G5V57_12220, G5V57_12330, G5V57_13195, G5V57_15205, G5V57_15445, G5V57_15450, G5V57_15470, G5V57_15520, G5V57_16725, G5V57_16735, G5V57_17280, G5V57_17540, G5V57_17910, G5V57_20810, G5V57_21850, G5V57_21960, G5V57_21965, G5V57_23150, G5V57_25990, G5V57_27630, G5V57_28390, G5V57_29650, G5V57_32010, G5V57_33830.
  3',5'-Cyclic AMP <=> AMP. 3',5'-Cyclic AMP + H2O <=> AMP (R00191, EC 3.1.4.53). Catalysed by 3',5'-cyclic-AMP phosphodiesterase: G5V57_22780.
  dATP <=> dADP. dATP + Pyruvate <=> dADP + Phosphoenolpyruvate (R01138, EC 2.7.1.40). Catalysed by pyruvate kinase: pyk.
  dADP <=> dAMP. ATP + dAMP <=> ADP + dADP (R01547, EC 2.7.4.3). Catalysed by adenylate kinase: G5V57_29410.
  dAMP <=> Deoxyadenosine. dAMP + H2O <=> Deoxyadenosine + Orthophosphate (R02088, EC 3.1.3.5, 3.1.3.89). Catalysed by 5'/3'-nucleotidase: surE; 5'-nucleotidase: G5V57_16950; 5'-nucleotidase / UDP-sugar diphosphatase: G5V57_32005.
  Deoxyadenosine <=> Adenine. Deoxyadenosine + Orthophosphate <=> Adenine + 2-Deoxy-D-ribose 1-phosphate (R02557, EC 2.4.2.1). Catalysed by purine-nucleoside phosphorylase: G5V57_13515.
  Sulfite <=> Sulfate. Sulfite + Quinone + H2O <=> Sulfate + Hydroquinone (R11487, EC 1.8.5.6). Catalysed by sulfite dehydrogenase (quinone) subunit SoeA: G5V57_22350; sulfite dehydrogenase (quinone) subunit SoeB: G5V57_22355.
  Methanesulfonic acid <=> Sulfite. Methanesulfonic acid + Reduced FMN + Oxygen <=> FMN + Sulfite + H2O + Formaldehyde (R10206, EC 1.14.14.34, 1.14.14.5). Catalysed by FMN reductase: msuE (G5V57_17225); alkanesulfonate monooxygenase: ssuD (G5V57_17235).
  Methanethiol <=> Dimethyl sulfide. S-Adenosyl-L-methionine + Methanethiol <=> S-Adenosyl-L-homocysteine + Dimethyl sulfide (R11546, EC 2.1.1.334). Catalysed by methanethiol S-methyltransferase: G5V57_24760.
  L-Methionine <=> Methanethiol. L-Methionine + H2O <=> Methanethiol + Ammonia + 2-Oxobutanoate (R00654, EC 4.4.1.11). Catalysed by methionine-gamma-lyase: G5V57_19595.
  L-Methionine <=> L-Methionine S-oxide. L-Methionine + Thioredoxin disulfide + H2O <=> L-Methionine S-oxide + Thioredoxin (R02025, EC 1.8.4.14). Catalysed by L-methionine (R)-S-oxide reductase: G5V57_24675.
  Cob(I)yrinate a,c diamide <=> Adenosyl cobyrinate a,c diamide. Cob(I)yrinate a,c diamide + ATP <=> Adenosyl cobyrinate a,c diamide + Triphosphate (R05220, EC 2.5.1.17). Catalysed by cob(I)alamin adenosyltransferase: G5V57_10610; cob(I)alamin adenosyltransferase: cobO.
  1-(5'-Phosphoribosyl)-5-amino-4-imidazolecarboxamide <=> 5-Amino-4-imidazolecarboxyamide. 1-(5'-Phosphoribosyl)-5-amino-4-imidazolecarboxamide + Diphosphate <=> 5-Amino-4-imidazolecarboxyamide + 5-Phospho-alpha-D-ribose 1-diphosphate (R04378, EC 2.4.2.7). Catalysed by adenine phosphoribosyltransferase: G5V57_01000.
  IMP <=> Inosine. ATP + Inosine <=> ADP + IMP (R01131, EC 2.7.1.73). Catalysed by nucleoside kinase: G5V57_09000.
  Hypoxanthine <=> Adenine. Adenine + H2O <=> Hypoxanthine + Ammonia (R01244, EC 3.5.4.2). Catalysed by adenine deaminase: ade (G5V57_19415), G5V57_19425.
  Hypoxanthine <=> Deoxyinosine. Deoxyinosine + Orthophosphate <=> Hypoxanthine + 2-Deoxy-D-ribose 1-phosphate (R02748, EC 2.4.2.1). Catalysed by purine-nucleoside phosphorylase: G5V57_13515.
  IMP <=> Hypoxanthine. IMP + Diphosphate <=> Hypoxanthine + 5-Phospho-alpha-D-ribose 1-diphosphate (R01132, EC 2.4.2.8). Catalysed by hypoxanthine phosphoribosyltransferase: hpt.
  Dimethylallyl diphosphate <=> tRNA containing 6-isopentenyladenosine. Dimethylallyl diphosphate + tRNA adenine <=> Diphosphate + tRNA containing 6-isopentenyladenosine (R01122, EC 2.5.1.75). Catalysed by tRNA dimethylallyltransferase: miaA (G5V57_31775).
  3-Methyl-2-oxobutanoic acid <=> [Dihydrolipoyllysine-residue (2-methylpropanoyl)transferase] S-(2-methylpropanoyl)dihydrolipoyllysine. 3-Methyl-2-oxobutanoic acid + Enzyme N6-(lipoyl)lysine <=> [Dihydrolipoyllysine-residue (2-methylpropanoyl)transferase] S-(2-methylpropanoyl)dihydrolipoyllysine + CO2 (R01701, EC 1.2.4.4). Catalysed by 2-oxoisovalerate dehydrogenase E1 component: G5V57_00315.
  2-Oxobutanoate <=> 2-(alpha-Hydroxypropyl)thiamine diphosphate. 2-Oxobutanoate + Thiamin diphosphate <=> 2-(alpha-Hydroxypropyl)thiamine diphosphate + CO2 (R10996, EC 1.2.4.4). Catalysed by 2-oxoisovalerate dehydrogenase E1 component: G5V57_00315.
  2-(alpha-Hydroxypropyl)thiamine diphosphate <=> Enzyme N6-(S-propyldihydrolipoyl)lysine. 2-(alpha-Hydroxypropyl)thiamine diphosphate + Enzyme N6-(lipoyl)lysine <=> Enzyme N6-(S-propyldihydrolipoyl)lysine + Thiamin diphosphate (R10997, EC 1.2.4.4). Catalysed by 2-oxoisovalerate dehydrogenase E1 component: G5V57_00315.
  (S)-3-Methyl-2-oxopentanoic acid <=> [Dihydrolipoyllysine-residue (2-methylpropanoyl)transferase] S-(2-methylbutanoyl)dihydrolipoyllysine. (S)-3-Methyl-2-oxopentanoic acid + Enzyme N6-(lipoyl)lysine <=> [Dihydrolipoyllysine-residue (2-methylpropanoyl)transferase] S-(2-methylbutanoyl)dihydrolipoyllysine + CO2 (R04225, EC 1.2.4.4). Catalysed by 2-oxoisovalerate dehydrogenase E1 component: G5V57_00315.
  alpha-D-Glucose <=> D-Fructose (R00878, EC 5.3.1.5). Catalysed by xylose isomerase: G5V57_06850, xylA (G5V57_11755).
  D-Fructose <=> D-Fructose 6-phosphate. ATP + D-Fructose <=> ADP + D-Fructose 6-phosphate (R00760, EC 2.7.1.4). Catalysed by fructokinase: G5V57_00570, G5V57_13155, G5V57_13275.
  D-Fructose 1-phosphate <=> Glycerone phosphate. D-Fructose 1-phosphate <=> Glycerone phosphate + D-Glyceraldehyde (R02568, EC 4.1.2.13). Catalysed by fructose-bisphosphate aldolase, class I: G5V57_03470.
  D-Mannose <=> D-Mannose 6-phosphate. Protein N(pi)-phospho-L-histidine + D-Mannose <=> Protein histidine + D-Mannose 6-phosphate (R02630, EC 2.7.1.191). Catalysed by mannose PTS system EIIA component: G5V57_13650.
  alpha-D-Glucose <=> beta-D-Glucose (R01602, EC 5.1.3.3). Catalysed by aldose 1-epimerase: G5V57_11690.
  beta-D-Glucose <=> beta-D-Glucose 6-phosphate. ATP + beta-D-Glucose <=> ADP + beta-D-Glucose 6-phosphate (R01600, EC 2.7.1.2). Catalysed by glucokinase: G5V57_11740; glucokinase: G5V57_03925, G5V57_12665.
  beta-D-Glucose <=> beta-D-Glucose 6-phosphate. Polyphosphate + beta-D-Glucose <=> Polyphosphate + beta-D-Glucose 6-phosphate (R02187, EC 2.7.1.63). Catalysed by polyphosphate glucokinase: G5V57_27155.
  alpha-D-Glucose <=> Dextrin. Dextrin + H2O <=> D-Glucose + Dextrin (R01791, EC 3.2.1.3). Catalysed by glucoamylase: G5V57_33560.
  CTP <=> CMP. CTP + H2O <=> CMP + Diphosphate (R00515, EC 3.6.1.9, 3.6.1.-). Catalysed by nucleoside triphosphate diphosphatase: mazG; nucleoside triphosphate pyrophosphatase: maf (G5V57_11015), maf (G5V57_33250).
  CMP <=> Cytidine. CMP + H2O <=> Cytidine + Orthophosphate (R00511, EC 3.1.3.5). Catalysed by 5'/3'-nucleotidase: surE; 5'-nucleotidase / UDP-sugar diphosphatase: G5V57_32005.
  Cytidine <=> Uridine. Cytidine + H2O <=> Uridine + Ammonia (R01878, EC 3.5.4.5). Catalysed by cytidine deaminase: G5V57_13510.
  Uracil <=> Cytosine. Cytosine + H2O <=> Uracil + Ammonia (R00974, EC 3.5.4.1). Catalysed by cytosine/creatinine deaminase: G5V57_07665.
  Uracil <=> Pseudouridine 5'-phosphate. Uracil + D-Ribose 5-phosphate <=> Pseudouridine 5'-phosphate + H2O (R01055, EC 4.2.1.70). Catalysed by pseudouridylate synthase: G5V57_22600.
  CMP <=> Cytidine. ATP + Cytidine <=> ADP + CMP (R00513, EC 2.7.1.213). Catalysed by nucleoside kinase: G5V57_09000.
  CDP <=> CMP. ATP + CMP <=> ADP + CDP (R00512, EC 2.7.4.25). Catalysed by CMP/dCMP kinase: G5V57_11845.
  dCTP <=> dUTP. dCTP + H2O <=> dUTP + Ammonia (R02325, EC 3.5.4.13). Catalysed by dCTP deaminase: G5V57_15095.
  dUDP <=> dUMP. ATP + dUMP <=> ADP + dUDP (R02098, EC 2.7.4.9). Catalysed by dTMP kinase: G5V57_28630.
  L-Lysine <=> (3S)-3,6-Diaminohexanoate (R00461, EC 5.4.3.2). Catalysed by lysine 2,3-aminomutase: G5V57_07320.
  (3S,5S)-3,5-Diaminohexanoate <=> (S)-5-Amino-3-oxohexanoic acid. (3S,5S)-3,5-Diaminohexanoate + H2O + NAD+ <=> (S)-5-Amino-3-oxohexanoic acid + Ammonia + NADH + H+ (R03349, EC 1.4.1.11). Catalysed by L-erythro-3,5-diaminohexanoate dehydrogenase: G5V57_09660.
  D-Lysine <=> 6-Amino-2-oxohexanoate. D-Lysine + 2-Oxo acid <=> 6-Amino-2-oxohexanoate + D-Amino acid (R02851, EC 2.6.1.21). Catalysed by D-alanine transaminase: G5V57_04270.
  L-Serine <=> 5,10-Methylenetetrahydromethanopterin. L-Serine + 5,6,7,8-Tetrahydromethanopterin <=> 5,10-Methylenetetrahydromethanopterin + Glycine + H2O (R09099, EC 2.1.2.1). Catalysed by glycine hydroxymethyltransferase: G5V57_26045, G5V57_29085.
  N-Acetyl-D-glucosamine <=> N-Acetyl-alpha-D-glucosamine 1-phosphate. N-Acetyl-D-glucosamine + ATP <=> N-Acetyl-alpha-D-glucosamine 1-phosphate + ADP (R08968, EC 2.7.1.162, 2.7.1.-). Catalysed by N-acetylmuramate 1-kinase: tsaE.
  Chitobiose <=> N-Acetyl-D-glucosamine. Chitobiose + H2O <=> 2 N-Acetyl-D-glucosamine (R00022, EC 3.2.1.52). Catalysed by beta-N-acetylhexosaminidase: G5V57_05500; hexosaminidase: G5V57_24720.
  Uroporphyrinogen I <=> Coproporphyrinogen I. Uroporphyrinogen I <=> Coproporphyrinogen I + 4 CO2 (R04972, EC 4.1.1.37). Catalysed by uroporphyrinogen decarboxylase: G5V57_11005.
  Heme <=> Heme O. Heme + H2O + trans,trans-Farnesyl diphosphate <=> Heme O + Diphosphate (R07411, EC 2.5.1.141). Catalysed by heme o synthase: G5V57_16445.
  Heme O <=> Heme A. Heme O + H2O + 2 Acceptor <=> Heme A + 2 Reduced acceptor (R07412, EC 1.17.99.9). Catalysed by heme a synthase: G5V57_26285.
  Hydroxyproline <=> L-1-Pyrroline-3-hydroxy-5-carboxylate. Hydroxyproline + NAD+ <=> L-1-Pyrroline-3-hydroxy-5-carboxylate + NADH + H+ (R03291, EC 1.5.1.2). Catalysed by pyrroline-5-carboxylate reductase: G5V57_01090.
  Hydroxyproline <=> L-1-Pyrroline-3-hydroxy-5-carboxylate. Hydroxyproline + NADP+ <=> L-1-Pyrroline-3-hydroxy-5-carboxylate + NADPH + H+ (R03293, EC 1.5.1.2). Catalysed by pyrroline-5-carboxylate reductase: G5V57_01090.
  alpha-D-Ribose 1-phosphate <=> D-Ribose 5-phosphate (R01057, EC 5.4.2.2, 5.4.2.7). Catalysed by phosphoglucomutase: G5V57_32795; phosphopentomutase: G5V57_13525; phosphomannomutase / phosphoglucomutase: G5V57_20945.
  UMP <=> UTP. UTP + H2O <=> UMP + Diphosphate (R00662, EC 3.6.1.9, 3.6.1.-). Catalysed by nucleoside triphosphate diphosphatase: mazG; nucleoside triphosphate pyrophosphatase: maf.
  UMP <=> Uridine. UMP + H2O <=> Uridine + Orthophosphate (R00963, EC 3.1.3.5). Catalysed by 5'/3'-nucleotidase: surE; 5'-nucleotidase / UDP-sugar diphosphatase: G5V57_32005.
  UMP <=> Uracil. UMP + Diphosphate <=> Uracil + 5-Phospho-alpha-D-ribose 1-diphosphate (R00966, EC 2.4.2.9). Catalysed by uracil phosphoribosyltransferase: upp (G5V57_05700).
  Riboflavin <=> FMN. FMN + H2O <=> Riboflavin + Orthophosphate (R00548, EC 3.1.3.2). Catalysed by acid phosphatase (class A): G5V57_13745, G5V57_33850.
  Thiamin diphosphate <=> Thiamin triphosphate. Thiamin diphosphate + ADP <=> Thiamin triphosphate + AMP (R11319, EC 2.7.4.3). Catalysed by adenylate kinase: G5V57_29410.
  1-Phosphatidyl-D-myo-inositol <=> Inositol 1-phosphate. 1-Phosphatidyl-D-myo-inositol + H2O <=> Inositol 1-phosphate + 1,2-Diacyl-sn-glycerol (R03332, EC 3.1.4.3). Catalysed by phospholipase C: G5V57_23260.
  Inositol 1-phosphate <=> myo-Inositol. Inositol 1-phosphate + H2O <=> myo-Inositol + Orthophosphate (R01185, EC 3.1.3.25). Catalysed by myo-inositol-1(or 4)-monophosphatase: G5V57_03505, G5V57_16350, G5V57_19380.
  myo-Inositol <=> 2,4,6/3,5-Pentahydroxycyclohexanone. myo-Inositol + NAD+ <=> 2,4,6/3,5-Pentahydroxycyclohexanone + NADH + H+ (R01183, EC 1.1.1.18). Catalysed by myo-inositol 2-dehydrogenase / D-chiro-inositol 1-dehydrogenase: iolG (G5V57_01740), G5V57_08365, iolG (G5V57_09310), G5V57_32605.
  2,4,6/3,5-Pentahydroxycyclohexanone <=> 3D-3,5/4-Trihydroxycyclohexane-1,2-dione. 2,4,6/3,5-Pentahydroxycyclohexanone <=> 3D-3,5/4-Trihydroxycyclohexane-1,2-dione + H2O (R02782, EC 4.2.1.44). Catalysed by inosose dehydratase: G5V57_08370, iolE (G5V57_09325).
  3D-3,5/4-Trihydroxycyclohexane-1,2-dione <=> 5-Deoxy-D-glucuronate. 3D-3,5/4-Trihydroxycyclohexane-1,2-dione + H2O <=> 5-Deoxy-D-glucuronate (R08603, EC 3.7.1.22). Catalysed by 3D-(3,5/4)-trihydroxycyclohexane-1,2-dione acylhydrolase (decyclizing): iolD (G5V57_09320).
  5-Deoxy-D-glucuronate <=> 2-Deoxy-5-keto-D-gluconic acid (R08503, EC 5.3.1.30). Catalysed by 5-deoxy-glucuronate isomerase: iolB (G5V57_09330).
  Menaquinone <=> Menaquinol. Menaquinone + H+ + NADH <=> Menaquinol + NAD+ (R02964, EC 1.6.5.2). Catalysed by NAD(P)H dehydrogenase (quinone): wrbA (G5V57_05620); NAD(P)H dehydrogenase (quinone): G5V57_06560.
  4-Hydroxybenzoate <=> 3,4-Dihydroxybenzoate. 4-Hydroxybenzoate + Oxygen + NADPH + H+ <=> 3,4-Dihydroxybenzoate + NADP+ + H2O (R01298, EC 1.14.13.2). Catalysed by p-hydroxybenzoate 3-monooxygenase: pobA (G5V57_21010).
  2-Polyprenyl-6-methoxy-1,4-benzoquinone <=> 2-Polyprenyl-3-methyl-6-methoxy-1,4-benzoquinone. 2-Polyprenyl-6-methoxy-1,4-benzoquinone + S-Adenosyl-L-methionine <=> 2-Polyprenyl-3-methyl-6-methoxy-1,4-benzoquinone + S-Adenosyl-L-homocysteine (R08774). Catalysed by demethylmenaquinone methyltransferase / 2-methoxy-6-polyprenyl-1,4-benzoquinol methylase: ubiE.
  Links Ubiquinol and Ubiquinone. 2 Ubiquinol + Oxygen + 4 H+ <=> 2 Ubiquinone + 2 H2O + 4 H+ (R11325, EC 7.1.1.7). Catalysed by cytochrome bd ubiquinol oxidase subunit I: G5V57_05425, G5V57_30895; cytochrome bd ubiquinol oxidase subunit II: cydB (G5V57_05430), cydB (G5V57_30890).
  Carboxynorspermidine <=> Norspermidine. Carboxynorspermidine <=> Norspermidine + CO2 (R09082, EC 4.1.1.96). Catalysed by carboxynorspermidine decarboxylase: nspC (G5V57_11230).
  meso-2,6-Diaminoheptanedioate <=> UDP-N-acetylmuramoyl-L-alanyl-gamma-D-glutamyl-meso-2,6-diaminopimelate. ATP + UDP-N-acetylmuramoyl-L-alanyl-D-glutamate + meso-2,6-Diaminoheptanedioate <=> ADP + Orthophosphate + UDP-N-acetylmuramoyl-L-alanyl-gamma-D-glutamyl-meso-2,6-diaminopimelate (R02788, EC 6.3.2.13). Catalysed by UDP-N-acetylmuramoyl-L-alanyl-D-glutamate--2,6-diaminopimelate ligase: G5V57_32215.
  UDP-N-acetylmuramoyl-L-alanyl-gamma-D-glutamyl-meso-2,6-diaminopimelate <=> UDP-N-acetylmuramoyl-L-alanyl-D-glutamyl-6-carboxy-L-lysyl-D-alanyl-D-alanine. ATP + UDP-N-acetylmuramoyl-L-alanyl-gamma-D-glutamyl-meso-2,6-diaminopimelate + D-Alanyl-D-alanine <=> ADP + Orthophosphate + UDP-N-acetylmuramoyl-L-alanyl-D-glutamyl-6-carboxy-L-lysyl-D-alanyl-D-alanine (R04617, EC 6.3.2.10). Catalysed by UDP-N-acetylmuramoyl-tripeptide--D-alanyl-D-alanine ligase: G5V57_32210.
  UDP-N-acetylmuramoyl-L-alanyl-D-glutamyl-6-carboxy-L-lysyl-D-alanyl-D-alanine <=> Undecaprenyl-diphospho-N-acetylmuramoyl-L-alanyl-D-glutamyl-meso-2,6-diaminopimeloyl-D-alanyl-D-alanine. UDP-N-acetylmuramoyl-L-alanyl-D-glutamyl-6-carboxy-L-lysyl-D-alanyl-D-alanine + di-trans,poly-cis-Undecaprenyl phosphate <=> UMP + Undecaprenyl-diphospho-N-acetylmuramoyl-L-alanyl-D-glutamyl-meso-2,6-diaminopimeloyl-D-alanyl-D-alanine (R05630, EC 2.7.8.13). Catalysed by phospho-N-acetylmuramoyl-pentapeptide-transferase: G5V57_32205.
  Undecaprenyl-diphospho-N-acetylmuramoyl-L-alanyl-D-glutamyl-meso-2,6-diaminopimeloyl-D-alanyl-D-alanine <=> Undecaprenyl-diphospho-N-acetylmuramoyl-(N-acetylglucosamine)-L-alanyl-D-glutamyl-meso-2,6-diaminopimeloyl-D-alanyl-D-alanine. Undecaprenyl-diphospho-N-acetylmuramoyl-L-alanyl-D-glutamyl-meso-2,6-diaminopimeloyl-D-alanyl-D-alanine + UDP-N-acetyl-alpha-D-glucosamine <=> Undecaprenyl-diphospho-N-acetylmuramoyl-(N-acetylglucosamine)-L-alanyl-D-glutamyl-meso-2,6-diaminopimeloyl-D-alanyl-D-alanine + UDP (R05032, EC 2.4.1.227). Catalysed by UDP-N-acetylglucosamine--N-acetylmuramyl-(pentapeptide) pyrophosphoryl-undecaprenol N-acetylglucosamine transferase: murG (G5V57_32190).
  UDP-glucose <=> D-Glucose 1-phosphate. UDP-glucose + H2O <=> UMP + D-Glucose 1-phosphate (R00287, EC 3.6.1.9). Catalysed by nucleoside triphosphate diphosphatase: mazG.
  UDP-glucose <=> alpha,alpha'-Trehalose 6-phosphate. UDP-glucose + alpha-D-Glucose 6-phosphate <=> UDP + alpha,alpha'-Trehalose 6-phosphate (R02737, EC 2.4.1.15). Catalysed by trehalose 6-phosphate synthase: G5V57_18990.
  alpha,alpha'-Trehalose 6-phosphate <=> alpha,alpha-Trehalose. alpha,alpha'-Trehalose 6-phosphate + H2O <=> alpha,alpha-Trehalose + Orthophosphate (R02778, EC 3.1.3.12). Catalysed by trehalose 6-phosphate phosphatase: otsB (G5V57_18980).
  Cellobiose <=> D-Glucose. Cellobiose + H2O <=> 2 D-Glucose (R00306, EC 3.2.1.21). Catalysed by beta-glucosidase: G5V57_23760, G5V57_27460.
  Cellodextrin <=> Cellobiose. Cellodextrin + (n-2) H2O <=> (n-2) D-Glucose + Cellobiose (R02887, EC 3.2.1.21). Catalysed by beta-glucosidase: G5V57_23760, G5V57_27460.
  beta-D-Glucoside <=> D-Glucose. beta-D-Glucoside + H2O <=> D-Glucose + ROH (R03527, EC 3.2.1.21). Catalysed by beta-glucosidase: G5V57_23760, G5V57_27460.
  D-Glucuronolactone <=> D-Glucarate. D-Glucuronolactone + NAD+ + 2 H2O <=> D-Glucarate + NADH + H+ (R02957, EC 1.2.1.3). Catalysed by aldehyde dehydrogenase (NAD+): G5V57_13585.
  2,5-Dioxopentanoate <=> 2-Oxoglutarate. 2,5-Dioxopentanoate + NAD+ + H2O <=> 2-Oxoglutarate + NADH + H+ (R11768, EC 1.2.1.-). Catalysed by alpha-ketoglutaric semialdehyde dehydrogenase: G5V57_11795.
  5-Dehydro-4-deoxy-D-glucarate <=> 2-Hydroxy-3-oxopropanoate. 5-Dehydro-4-deoxy-D-glucarate <=> Pyruvate + 2-Hydroxy-3-oxopropanoate (R02754, EC 4.1.2.20). Catalysed by 2-dehydro-3-deoxyglucarate aldolase: G5V57_33435.
  2-Dehydro-3-deoxy-L-arabinonate <=> 2,5-Dioxopentanoate. 2-Dehydro-3-deoxy-L-arabinonate <=> 2,5-Dioxopentanoate + H2O (R02278, EC 4.2.1.43). Catalysed by 2-keto-3-deoxy-L-arabinonate dehydratase: G5V57_05530.
  L-Arabinose <=> L-Arabinono-1,4-lactone. L-Arabinose + NAD+ <=> L-Arabinono-1,4-lactone + NADH + H+ (R01757, EC 1.1.1.376). Catalysed by L-arabinose 1-dehydrogenase: G5V57_02720.
  L-Arabinonate <=> 2-Dehydro-3-deoxy-L-arabinonate. L-Arabinonate <=> 2-Dehydro-3-deoxy-L-arabinonate + H2O (R02522, EC 4.2.1.25). Catalysed by L-arabonate dehydrase: G5V57_19930.
  L-Arabinose <=> L-Arabinono-1,4-lactone. L-Arabinose + NADP+ <=> L-Arabinono-1,4-lactone + NADPH + H+ (R10787, EC 1.1.1.376). Catalysed by L-arabinose 1-dehydrogenase: G5V57_02720.
  O-Succinyl-L-homoserine <=> 2-Oxobutanoate. O-Succinyl-L-homoserine + H2O <=> 2-Oxobutanoate + Succinate + Ammonia (R00999, EC 2.5.1.48). Catalysed by cystathionine gamma-synthase: G5V57_09865.
  O-Succinyl-L-homoserine <=> L-Homocysteine. O-Succinyl-L-homoserine + Hydrogen sulfide <=> L-Homocysteine + Succinate (R01288, EC 2.5.1.48, 2.5.1.-). Catalysed by cystathionine gamma-synthase: G5V57_09865; O-succinylhomoserine sulfhydrylase: metZ (G5V57_28990).
  Indole-3-acetaldehyde <=> Indole-3-acetate. Indole-3-acetaldehyde + NAD+ + H2O <=> Indole-3-acetate + NADH + H+ (R02678, EC 1.2.1.3). Catalysed by aldehyde dehydrogenase (NAD+): G5V57_13585.
  (Indol-3-yl)acetamide <=> Indole-3-acetate. (Indol-3-yl)acetamide + H2O <=> Indole-3-acetate + Ammonia (R03096, EC 3.5.1.4). Catalysed by amidase: G5V57_07265, G5V57_09770, G5V57_11210, G5V57_12470, G5V57_15950, G5V57_21495, G5V57_25205.
  (Indol-3-yl)acetamide <=> 3-Indoleacetonitrile. (Indol-3-yl)acetamide <=> 3-Indoleacetonitrile + H2O (R04020, EC 4.2.1.84). Catalysed by nitrile hydratase subunit alpha: nthA (G5V57_04125), nthA (G5V57_16070), nthA (G5V57_33660); nitrile hydratase subunit beta: nthB (G5V57_04130), nthB (G5V57_16075), nthB (G5V57_33665).
  3-Oxoadipate <=> 2-Maleylacetate. 3-Oxoadipate + NAD+ <=> 2-Maleylacetate + NADH + H+ (R02988, EC 1.3.1.32). Catalysed by maleylacetate reductase: G5V57_02760.
  3-Oxoadipate <=> 2-Maleylacetate. 3-Oxoadipate + NADP+ <=> 2-Maleylacetate + NADPH + H+ (R02989, EC 1.3.1.32). Catalysed by maleylacetate reductase: G5V57_02760.
  3,4-Dihydroxyphenylacetaldehyde <=> 3,4-Dihydroxyphenylacetate. 3,4-Dihydroxyphenylacetaldehyde + NAD+ + H2O <=> 3,4-Dihydroxyphenylacetate + NADH + H+ (R03300, EC 1.2.1.39). Catalysed by phenylacetaldehyde dehydrogenase: G5V57_17155.
  L-Formylkynurenine <=> Formylanthranilate. L-Formylkynurenine + H2O <=> Formylanthranilate + L-Alanine (R03936, EC 3.7.1.3). Catalysed by kynureninase: kynU, G5V57_32505.
  Formylanthranilate <=> Anthranilate. Formylanthranilate + H2O <=> Formate + Anthranilate (R00988, EC 3.5.1.9). Catalysed by arylformamidase: G5V57_05595.
  Anthranilate <=> L-Kynurenine. L-Kynurenine + H2O <=> Anthranilate + L-Alanine (R00987, EC 3.7.1.3). Catalysed by kynureninase: kynU, G5V57_32505.
  3-Hydroxyanthranilate <=> Cinnavalininate. 2 3-Hydroxyanthranilate + 4 Oxygen <=> Cinnavalininate + 2 Superoxide + 2 Hydrogen peroxide + 2 H+ (R02670, EC 1.11.1.21, 1.11.1.6). Catalysed by catalase: G5V57_04265; catalase-peroxidase: katG.
  Nicotinate D-ribonucleotide <=> Nicotinate. Nicotinate D-ribonucleotide + Diphosphate + ADP + Orthophosphate <=> Nicotinate + 5-Phospho-alpha-D-ribose 1-diphosphate + ATP + H2O + H+ (R01724, EC 6.3.4.21). Catalysed by nicotinate phosphoribosyltransferase: G5V57_30695.
  Nicotinate D-ribonucleotide <=> Deamino-NAD+. Deamino-NAD+ + H2O <=> AMP + Nicotinate D-ribonucleotide (R03004, EC 3.6.1.22, 3.6.1.9). Catalysed by NAD+ diphosphatase: nudC (G5V57_14635); nucleoside triphosphate diphosphatase: mazG.
  Nicotinate D-ribonucleotide <=> Nicotinate D-ribonucleoside. Nicotinate D-ribonucleotide + H2O <=> Nicotinate D-ribonucleoside + Orthophosphate (R03346, EC 3.1.3.5). Catalysed by 5'/3'-nucleotidase: surE; 5'-nucleotidase / UDP-sugar diphosphatase: G5V57_32005.
  Nicotinate D-ribonucleoside <=> Nicotinate. Nicotinate D-ribonucleoside + Orthophosphate <=> Nicotinate + alpha-D-Ribose 1-phosphate + H+ (R02295, EC 2.4.2.1). Catalysed by purine-nucleoside phosphorylase: G5V57_13515.
